Bacillus subtilis (jmcamza/biotech-strains-gems): genome-scale metabolic model of Bacillus subtilis
File Bacillus subtilis.xml in the GitHub repository jmcamza/biotech-strains-gems.

The model has 1512 reactions, 1119 metabolites and 911 genes. Metabolites by compartment: cytosol 786, extracellular space 184, periplasm 149.
The model file names no subsystems; reactions are grouped by the subsystem or pathway that their identifiers have in BiGG, VMH, KEGG or MetaCyc, so a group may be only a fragment of its pathway.

Subsystems (reactions, genes):
- Exchange and demand reactions: 183, 0
- Transport: 123, 143
- Cell Envelope Biosynthesis: 101, 38
- Cofactor and Prosthetic Group Biosynthesis: 92, 102
- Transport, Inner Membrane: 88, 32
- Nucleotide Salvage Pathway: 88, 50
- Glycerophospholipid metabolism: 77, 11
- Alternate Carbon Metabolism: 72, 63
- Transport, Outer Membrane Porin: 63, 3
- Membrane Lipid Metabolism: 41, 22
- Transport, extracellular: 37, 50
- Amino acids and related molecules: 30, 28
- Arginine and proline metabolism: 26, 32
- Glycolysis / Gluconeogenesis: 21, 30
- Inorganic Ion Transport and Metabolism: 21, 7
- Carbohydrates and related molecules: 20, 24
- Valine, leucine, and isoleucine metabolism: 19, 15
- Purine and Pyrimidine Biosynthesis: 19, 19
- Lipids: 18, 22
- Reactions with no subsystem: 18, 18
- Tyrosine, Tryptophan, and Phenylalanine Metabolism: 17, 25
- Methionine Metabolism: 15, 11
- Nucleotides and nucleic acids: 13, 8
- Threonine and Lysine Metabolism: 13, 14
- Cysteine Metabolism: 12, 15
- Transport, Outer Membrane: 11, 2
- Glycine and Serine Metabolism: 11, 13
- Murein Recycling: 10, 5
- Fatty acid synthesis: 10, 9
- Murein Biosynthesis: 10, 5
- Citric Acid Cycle: 9, 15
- Folate Metabolism: 9, 10
- Histidine metabolism: 9, 9
- Membrane Metabolism: 9, 1
- Pentose phosphate pathway: 9, 8
- Pyruvate metabolism: 8, 6
- Phosphate and sulfur: 8, 3
- Cell wall: 8, 6
- Alanine and Aspartate Metabolism: 7, 11
- Valine, leucine and isoleucine degradation: 7, 8
- Oxidative Phosphorylation: 7, 14
- Nitrogen metabolism: 6, 3
- Methylglyoxal Metabolism: 6, 10
- Galactose metabolism: 5, 2
- Coenzymes and prosthetic groups: 5, 6
- Membrane bioenergetics: 5, 13
- Fatty Acid Degradation: 4, 8
- Nucleotide Metabolism: 4, 4
- Purine metabolism: 4, 3
- Butanoate metabolism: 4, 6
- Pyrimidine metabolism: 4, 3
- Glutamate metabolism: 4, 7
- Anaplerotic Reactions: 4, 7
- NAD Metabolism: 4, 3
- Tyrosine metabolism: 3, 1
- 4 hydroxyphenylacetate catabolism: 3, 2
- Amino Acid Metabolism: 3, 2
- Fatty acid activation: 3, 4
- Glyoxylate and dicarboxylate metabolism: 3, 5
- Glyoxylate Metabolism: 3, 2
- Central Metabolism: 3, 5
- 1 2 Propanediol Catabolism: 2, 1
- Propanoate metabolism: 2, 3
- Glycerolipid metabolism: 2, 5
- Sulfur metabolism: 2, 1
- Glycine, serine and threonine metabolism: 2, 3
- Riboflavin metabolism: 2, 2
- Fructose and mannose metabolism: 2, 3
- Putative Transporters: 2, 1
- Starch and sucrose metabolism: 2, 3
- Biomass and maintenance functions: 2, 3
- TCA cycle: 2, 4
- Gluconeogenesis: 2, 0
- Ubiquinone and other terpenoid-quinone biosynthesis: 1, 1
- Carbohydrate Metabolism: 1, 1
- Vitamins & Cofactor Biosynthesis: 1, 2
- Alternate Carbon, Butanediol Metabolism: 1, 7
- Pyruvate Met: 1, 1
- Purine metabolism (De novo): 1, 2
- Stickland Reaction: 1, 1
- Redox Metabolism: 1, 3
- ATP-driven transport: 1, 3
- Other function: 1, 1
- Alternate Carbon and Nitrogen source, Amines and Polyamines Metabolism: 1, 0
- Other Amino Acid Metabolism: 1, 1
- Folate biosynthesis: 1, 1
- Fatty Acid Metabolism: 1, 0
- Methane metabolism: 1, 4
- Teichoic acid biosynthesis: 1, 1
- Glycolysis: 1, 0
- One carbon pool by folate: 1, 2
- Calvin cycle/Pentose phosphate pathway: 1, 1
- Terpenoid backbone biosynthesis: 1, 1
- ICIT transport: 1, 1
- Fatty acid elongation: 1, 8
- Channel-type facilitator: 1, 6
- Inositol phosphate metabolism: 1, 0
- Inositol Metabolism: 1, 1
- Photorespiration/Glyoxylate Degredation: 1, 1
- Vitamins and Cofactor Biosynthesis: 1, 1
- Raffinose Metabolism: 1, 2
- Alternate Carbon source: 1, 1
- Pentose and glucuronate interconversions: 1, 1
- Nucleotides: 1, 1
- Secondary transporters: 1, 1
- SUCC transport: 1, 1
- Lipopolysaccharide biosynthesis: 1, 1
- Cofactor and Prosthetic Group Metabolism: 1, 5
- Thiamine metabolism: 1, 1
- Tryptophan metabolism: 1, 4
- Aminosugar metabolism: 1, 1
- UREA CYCLE: 1, 3

Biomass reaction Biomass reaction: 0.000223 10-Formyltetrahydrofolate + 0.513689 L-Alanine + 0.000223 S-Adenosyl-L-methionine + 0.295792 L-Arginine + 0.241055 L-Asparagine + 0.241055 L-Aspartate + 54.1248 ATP + 0.005205 Calcium + 0.005205 Chloride + 0.000576 Coenzyme A + 0.0001 Co2+ + 0.133508 CTP + 0.000709 Cu2+ + 0.09158 L-Cysteine + 0.026166 DATP + 0.027017 DCTP + 0.027017 DGTP + 0.026166 DTTP + 0.000223 Flavin adenine dinucleotide oxidized + 0.006715 Fe2+ + 0.007808 Fe3+ + 0.26316 L-Glutamine + 0.26316 L-Glutamate + 0.612638 Glycine + 0.001 Glycerol teichoic acid n45 unlinked unsubstituted + 0.001 Glycerol teichoic acid n45 unlinked D ala substituted + 0.001 Glycerol teichoic acid n45 unlinked glucose substituted + 0.215096 GTP + 48.6015 H2O + 0.094738 L-Histidine + 0.290529 L-Isoleucine + 0.195193 Potassium + 0.450531 L-Leucine + 5e-05 Lipoteichoic acid n24 linked glucose substituted + 5e-05 Lipoteichoic acid n24 linked N acetyl D glucosamine + 5e-05 Lipoteichoic acid n24 linked D alanine substituted + 5e-05 Lipoteichoic acid n24 linked unsubstituted + 0.343161 L-Lysine + 0.153686 L-Methionine + 0.008675 Magnesium + 0.000223 5,10-Methylenetetrahydrofolate + 0.000691 Mn2+ + 0.0001 Menaquinol 8 + 0.001831 Nicotinamide adenine dinucleotide + 0.000447 Nicotinamide adenine dinucleotide phosphate + 0.01 Peptidoglycan subunit of Bacillus subtilis + 0.185265 L-Phenylalanine + 0.221055 L-Proline + 0.000223 Pyridoxal 5'-phosphate + 0.000223 Riboflavin + 0.215792 L-Serine + 0.004338 Sulfate + 0.000223 5,6,7,8-Tetrahydrofolate + 0.000223 Thiamine diphosphate + 0.253687 L-Threonine + 0.056843 L-Tryptophan + 0.137896 L-Tyrosine + 0.144104 UTP + 0.423162 L-Valine + 0.000341 Zinc => 53.95 ADP + 53.95 H+ + 53.9457 Phosphate + 0.773903 Diphosphate